AGORA2 Streptococcus vestibularis F0396: Transport, extracellular
Organism: Streptococcus vestibularis F0396
137 reactions and 97 genes.

- 2-Demethylmenaquinone 8 [extracellular space] + ATP [cytosol] + Water [cytosol] → 2-Demethylmenaquinone 8 [cytosol] + ADP [cytosol] + proton [cytosol] + hydrogenphosphate [cytosol]. 2-Demethylmenaquinone 8 uptake via ABC transporter, no gene assigned.
- L-dopa [extracellular space] + proton [extracellular space] → L-dopa [cytosol] + proton [cytosol]. L-Dopa transport in via proton symport, no gene assigned.
- 5-hydroxy-L-tryptophan [extracellular space] + proton [extracellular space] → 5-hydroxy-L-tryptophan [cytosol] + proton [cytosol]. L-Dopa transport in via proton symport, no gene assigned.
- Acetaldehyde [extracellular space] ⇌ Acetaldehyde [cytosol]. Acetaldehyde Reversible Transport, no gene assigned. MetaNetX MNXR95212.
- N-acetyl-D-glucosamine [extracellular space] + proton [extracellular space] → N-acetyl-D-glucosamine [cytosol] + proton [cytosol]. N-acetylglucosamine transport via proton symport irreversible, no gene assigned.
- N-acetyl-D-glucosamine [extracellular space] + Phosphoenolpyruvate [cytosol] → N-acetyl-D-glucosamine 6-phosphate(2-) [cytosol] + Pyruvate [cytosol]. N-Acetyl-D-glucosamine transport via PEP:Pyr PTS (EC 2.7.1.69), encoded by unknown genes and g.3655.peg.1453 and g.3655.peg.1381. MetaNetX MNXR81468.
- (R)-Acetoin [extracellular space] ⇌ (R)-Acetoin [cytosol]. R acetoin diffusion, no gene assigned.
- Acetate [extracellular space] ⇌ Acetate [cytosol]. acetate transporter, no gene assigned.
- Adenosylcobalamin [extracellular space] + ATP [cytosol] + Water [cytosol] → Adenosylcobalamin [cytosol] + ADP [cytosol] + proton [cytosol] + hydrogenphosphate [cytosol]. Adenosylcobalamin transport via ABC system, encoded by 904306.3.1288_58.peg. MetaNetX MNXR79875.
- L-alanyl-L-aspartate [extracellular space] + ATP [cytosol] + Water [cytosol] → ADP [cytosol] + L-alanyl-L-aspartate [cytosol] + proton [cytosol] + hydrogenphosphate [cytosol]. L-alanyl-L-aspartate transport via ABC system, encoded by g.3655.peg.134 or g.3655.peg.396 or g.3655.peg.603 or (g.3655.peg.714 or g.3655.peg.648 or g.3655.peg.1061). MetaNetX MNXR66728.
- L-alanyl-L-glutamine [extracellular space] + ATP [cytosol] + Water [cytosol] → ADP [cytosol] + L-alanyl-L-glutamine [cytosol] + proton [cytosol] + hydrogenphosphate [cytosol]. L-alanyl-L-glutamine transport via ABC system, encoded by g.3655.peg.134 or g.3655.peg.396 or g.3655.peg.603 or (g.3655.peg.714 or g.3655.peg.648 or g.3655.peg.1061). MetaNetX MNXR66733.
- L-alanyl-L-glutamate [extracellular space] + ATP [cytosol] + Water [cytosol] → ADP [cytosol] + L-alanyl-L-glutamate [cytosol] + proton [cytosol] + hydrogenphosphate [cytosol]. L-alanyl-L-glutamate transport via ABC system, encoded by g.3655.peg.134 or g.3655.peg.396 or g.3655.peg.603 or (g.3655.peg.714 or g.3655.peg.648 or g.3655.peg.1061). MetaNetX MNXR27782.
- L-alanylglycine [extracellular space] + ATP [cytosol] + Water [cytosol] → ADP [cytosol] + L-alanylglycine [cytosol] + proton [cytosol] + hydrogenphosphate [cytosol]. L-alanylglycine transport via ABC system, encoded by g.3655.peg.134 or g.3655.peg.396 or g.3655.peg.603 or (g.3655.peg.1061 or g.3655.peg.648 or g.3655.peg.714). MetaNetX MNXR66734.
- L-alanyl-L-histidine [extracellular space] + ATP [cytosol] + Water [cytosol] → ADP [cytosol] + L-alanyl-L-histidine [cytosol] + proton [cytosol] + hydrogenphosphate [cytosol]. L-alanyl-L-histidine transport via ABC system, encoded by g.3655.peg.134 or g.3655.peg.396 or g.3655.peg.603 or (g.3655.peg.648 or g.3655.peg.714 or g.3655.peg.1061). MetaNetX MNXR66735.
- L-alanyl-L-leucine [extracellular space] + ATP [cytosol] + Water [cytosol] → ADP [cytosol] + L-alanyl-L-leucine [cytosol] + proton [cytosol] + hydrogenphosphate [cytosol]. L-alanyl-L-leucine transport via ABC system, encoded by g.3655.peg.134 or g.3655.peg.396 or g.3655.peg.603 or (g.3655.peg.1061 or g.3655.peg.648 or g.3655.peg.714). MetaNetX MNXR66736.
- L-alanyl-L-threonine [extracellular space] + ATP [cytosol] + Water [cytosol] → ADP [cytosol] + L-alanyl-L-threonine [cytosol] + proton [cytosol] + hydrogenphosphate [cytosol]. L-alanyl-L-threonine transport via ABC system, encoded by g.3655.peg.134 or g.3655.peg.396 or g.3655.peg.603 or (g.3655.peg.714 or g.3655.peg.648 or g.3655.peg.1061). MetaNetX MNXR79909.
- Arbutin [extracellular space] + Phosphoenolpyruvate [cytosol] → Arbutin 6-phosphate [cytosol] + Pyruvate [cytosol]. arbutin transport via PEP:Pyr PTS, encoded by g.3655.peg.1381 and g.3655.peg.1289 and g.3655.peg.1453 and g.3655.peg.1289 and g.3655.peg.1289. MetaNetX MNXR27756.
- L-arabinose [extracellular space] + ATP [cytosol] + Water [cytosol] → ADP [cytosol] + L-arabinose [cytosol] + proton [cytosol] + hydrogenphosphate [cytosol]. L-arabinose transport via ABC system (EC 3.6.3.17), encoded by g.3655.peg.1012. MetaNetX MNXR774.
- L-arginine [extracellular space] + proton [extracellular space] → L-arginine [cytosol] + proton [cytosol]. L arginine transport in via proton symport, encoded by g.3655.peg.778. MetaNetX MNXR786.
- ATP [cytosol] + Biotin [extracellular space] + Water [cytosol] → ADP [cytosol] + Biotin [cytosol] + proton [cytosol] + hydrogenphosphate [cytosol]. Biotin transport via ABC system, encoded by 904306.3.1252_16.peg. MetaNetX MNXR27598.
- Benzamide [extracellular space] + proton [extracellular space] ⇌ Benzamide [cytosol] + proton [cytosol]. Benzamide transport via proton symport, no gene assigned.
- benzoate [cytosol] → benzoate [extracellular space]. beta-glucuronidase reaction product export Benzoate, no gene assigned.
- calcium(2+) [extracellular space] + proton [cytosol] → calcium(2+) [cytosol] + proton [extracellular space]. Calcium transport via proton antiport, irreversible, no gene assigned. MetaNetX MNXR1036.
- ATP [cytosol] + Cadmium [cytosol] + Water [cytosol] → ADP [cytosol] + Cadmium [extracellular space] + proton [cytosol] + hydrogenphosphate [cytosol]. cadmium transport out via ABC system (EC 3.6.3.3, 3.6.3.46), encoded by g.3655.peg.1352 or g.3655.peg.109 or g.3655.peg.181. MetaNetX MNXR19981.
- Cadmium [cytosol] + proton [extracellular space] + potassium [extracellular space] ⇌ Cadmium [extracellular space] + proton [cytosol] + potassium [cytosol]. cadmium transport out via antiport, reversible, encoded by g.3655.peg.1157. MetaNetX MNXR79902.
- potassium [extracellular space] ⇌ potassium [cytosol]. potassium transport via uniport reversible (facilitated diffusion), no gene assigned. MetaNetX MNXR3189.
- proton [extracellular space] + potassium [cytosol] → proton [cytosol] + potassium [extracellular space]. potassium proton antiporter irreversible, encoded by g.3655.peg.1969 or g.3655.peg.1246 or (g.3655.peg.791 or g.3655.peg.1332 or g.3655.peg.1949).
- proton [extracellular space] + potassium [extracellular space] + Zinc [cytosol] ⇌ proton [cytosol] + potassium [cytosol] + Zinc [extracellular space]. Zinc transport out via antiport, encoded by g.3655.peg.1157. MetaNetX MNXR27629.
- ATP [cytosol] + Water [cytosol] + Zinc [extracellular space] → ADP [cytosol] + proton [cytosol] + hydrogenphosphate [cytosol] + Zinc [cytosol]. zinc transport via ABC system (EC 3.6.3.5), encoded by unknown gene and g.3655.peg.44 and g.3655.peg.144. MetaNetX MNXR5385.
- ATP [cytosol] + L-cysteinylglycine [extracellular space] + Water [cytosol] → ADP [cytosol] + L-cysteinylglycine [cytosol] + proton [cytosol] + hydrogenphosphate [cytosol]. L-cysteinylglycine transport via ABC system, encoded by g.3655.peg.134 or g.3655.peg.396 or g.3655.peg.603 or (g.3655.peg.1061 or g.3655.peg.648 or g.3655.peg.714). MetaNetX MNXR1130.
- Carbon dioxide [extracellular space] ⇌ Carbon dioxide [cytosol]. CO2 Transporter via Diffusion, no gene assigned. MetaNetX MNXR96810.
- Co2+ [cytosol] ⇌ Co2+ [extracellular space]. cobalt transport in/out via permease (no H+), encoded by g.3655.peg.1510 or g.3655.peg.1817. MetaNetX MNXR82021.
- cytosine [extracellular space] + proton [extracellular space] → cytosine [cytosol] + proton [cytosol]. cytosine transport in via proton symport, no gene assigned.
- ATP [cytosol] + L-cysteine [extracellular space] + Water [cytosol] → ADP [cytosol] + L-cysteine [cytosol] + proton [cytosol] + hydrogenphosphate [cytosol]. L-cysteine transport via ABC system (EC 3.6.3.21), encoded by 904306.3.209_19.peg or 904306.3.816_19.peg or 904306.3.817_20.peg. MetaNetX MNXR1366.
- Diacetyl [cytosol] + proton [extracellular space] → Diacetyl [extracellular space] + proton [cytosol]. diacetyl transport out via proton antiport, no gene assigned.
- meso-2,6-Diaminoheptanedioate [extracellular space] + ATP [cytosol] + Water [cytosol] → meso-2,6-Diaminoheptanedioate [cytosol] + ADP [cytosol] + proton [cytosol] + hydrogenphosphate [cytosol]. M-diaminopimelic acid ABC transport, no gene assigned. MetaNetX MNXR1433.
- ATP [cytosol] + Dextrin [extracellular space] + Water [cytosol] → ADP [cytosol] + Dextrin [cytosol] + proton [cytosol] + hydrogenphosphate [cytosol]. Dextrin uptake via ABC transporter, no gene assigned.
- ATP [cytosol] + Gemcitabine [extracellular space] + Water [cytosol] → ADP [cytosol] + Gemcitabine [cytosol] + proton [cytosol] + hydrogenphosphate [cytosol]. Gemcitabine (2,2-difluorodeoxycytidine) Purine nucleoside ABC transporter, no gene assigned.
- 2,2-Difluorodeoxyuridine [cytosol] → 2,2-Difluorodeoxyuridine [extracellular space]. 2,2-Difluorodeoxyuridine export, no gene assigned.
- Dopamine [cytosol] + proton [cytosol] → Dopamine [extracellular space] + proton [extracellular space]. Dopamine transport out via proton symport, no gene assigned.
- Ethanol [extracellular space] + proton [extracellular space] ⇌ Ethanol [cytosol] + proton [cytosol]. ethanol reversible transport via proton symport, no gene assigned.
- ATP [cytosol] + Fe2+ [extracellular space] + Water [cytosol] → ADP [cytosol] + Fe2+ [cytosol] + proton [cytosol] + hydrogenphosphate [cytosol]. iron (II) transport via ABC system, encoded by g.3655.peg.513. MetaNetX MNXR2211.
- ATP [cytosol] + Fe3+ [extracellular space] + Water [cytosol] → ADP [cytosol] + Fe3+ [cytosol] + proton [cytosol] + hydrogenphosphate [cytosol]. iron (III) transport via ABC system (EC 3.6.3.30), no gene assigned. MetaNetX MNXR2227.
- Fe3+ [extracellular space] → Fe3+ [cytosol]. iron III transport, encoded by g.3655.peg.1266 and (g.3655.peg.1416 or g.3655.peg.1013). MetaNetX MNXR2228.
- Formate [extracellular space] ⇌ Formate [cytosol]. formate transport via diffusion, no gene assigned.
- D-Fructose [extracellular space] + Phosphoenolpyruvate [cytosol] → D-Fructose 1-phosphate [cytosol] + Pyruvate [cytosol]. D-fructose transport via PEP:Pyr PTS, encoded by g.3655.peg.193 and g.3655.peg.1381 and g.3655.peg.193 and g.3655.peg.1453 and g.3655.peg.193. MetaNetX MNXR82881.
- galactitol [extracellular space] + Phosphoenolpyruvate [cytosol] → Galactitol 1-phosphate [cytosol] + Pyruvate [cytosol]. Galactitol transport via PEP:Pyr PTS, encoded by unknown genes and g.3655.peg.1453 and unknown gene and g.3655.peg.1381. MetaNetX MNXR2532.
- ATP [cytosol] + D-Galactose [extracellular space] + Water [cytosol] → ADP [cytosol] + D-Galactose [cytosol] + proton [cytosol] + hydrogenphosphate [cytosol]. D-galactose transport via ABC system (EC 3.6.3.17), no gene assigned. MetaNetX MNXR50923.
- D-Glucosamine [extracellular space] + Phosphoenolpyruvate [cytosol] → D-Glucosamine 6-phosphate [cytosol] + Pyruvate [cytosol]. D-glucosamine transport via PEP:Pyr PTS, encoded by g.3655.peg.1453 and g.3655.peg.1381. MetaNetX MNXR2545.
- ATP [cytosol] + D-glucose [extracellular space] + Water [cytosol] → ADP [cytosol] + D-glucose [cytosol] + proton [cytosol] + hydrogenphosphate [cytosol]. D-glucose transport via ABC system (EC 3.6.3.17), encoded by g.3655.peg.1012. MetaNetX MNXR93922.
- D-glucose [extracellular space] + Phosphoenolpyruvate [cytosol] → D-Glucose 6-phosphate [cytosol] + Pyruvate [cytosol]. D-glucose transport via PEP:Pyr PTS, encoded by (unknown gene and g.3655.peg.1381 and unknown gene and g.3655.peg.1453 and unknown gene) or (g.3655.peg.873 and g.3655.peg.873). MetaNetX MNXR93928.
- ATP [cytosol] + Glycyl-L-asparagine [extracellular space] + Water [cytosol] → ADP [cytosol] + Glycyl-L-asparagine [cytosol] + proton [cytosol] + hydrogenphosphate [cytosol]. Glycyl-L-asparagine transport via ABC system, encoded by g.3655.peg.134 or g.3655.peg.396 or g.3655.peg.603 or (g.3655.peg.714 or g.3655.peg.648 or g.3655.peg.1061). MetaNetX MNXR66738.
- ATP [cytosol] + Glycyl-L-aspartate [extracellular space] + Water [cytosol] → ADP [cytosol] + Glycyl-L-aspartate [cytosol] + proton [cytosol] + hydrogenphosphate [cytosol]. Glycyl-L-aspartate transport via ABC system, encoded by g.3655.peg.134 or g.3655.peg.396 or g.3655.peg.603 or (g.3655.peg.1061 or g.3655.peg.714 or g.3655.peg.648). MetaNetX MNXR66732.
- ATP [cytosol] + glycine betaine [extracellular space] + Water [cytosol] → ADP [cytosol] + glycine betaine [cytosol] + proton [cytosol] + hydrogenphosphate [cytosol]. Glycine betaine transport via ABC system, encoded by g.3655.peg.1219 or g.3655.peg.1722. MetaNetX MNXR2744.
- ATP [cytosol] + Gly-Cys [extracellular space] + Water [cytosol] → ADP [cytosol] + Gly-Cys [cytosol] + proton [cytosol] + hydrogenphosphate [cytosol]. Gly-Cys ABC transporter, encoded by g.3655.peg.134 or g.3655.peg.396 or g.3655.peg.603 or (g.3655.peg.1061 or g.3655.peg.648 or g.3655.peg.714). MetaNetX MNXR29608.
- ATP [cytosol] + Glycyl-L-glutamine [extracellular space] + Water [cytosol] → ADP [cytosol] + Glycyl-L-glutamine [cytosol] + proton [cytosol] + hydrogenphosphate [cytosol]. Glycyl-L-glutamine transport via ABC system, encoded by g.3655.peg.134 or g.3655.peg.396 or g.3655.peg.603 or (g.3655.peg.1061 or g.3655.peg.714 or g.3655.peg.648). MetaNetX MNXR66739.
- ATP [cytosol] + Glycyl-L-glutamate [extracellular space] + Water [cytosol] → ADP [cytosol] + Glycyl-L-glutamate [cytosol] + proton [cytosol] + hydrogenphosphate [cytosol]. Glycyl-L-glutamate transport via ABC system, encoded by g.3655.peg.134 or g.3655.peg.396 or g.3655.peg.603 or (g.3655.peg.648 or g.3655.peg.714 or g.3655.peg.1061). MetaNetX MNXR66729.
- Glycylleucine [extracellular space] + proton [extracellular space] → Glycylleucine [cytosol] + proton [cytosol]. Transport of Glycylleucine by the Apical Pept1 Amino Acid Transporters, encoded by g.3655.peg.134 or g.3655.peg.396 or g.3655.peg.603 or (g.3655.peg.1061 or g.3655.peg.714 or g.3655.peg.648). MetaNetX MNXR100350.
- ATP [cytosol] + Glycyl-L-methionine [extracellular space] + Water [cytosol] → ADP [cytosol] + Glycyl-L-methionine [cytosol] + proton [cytosol] + hydrogenphosphate [cytosol]. Glycyl-L-methionine transport via ABC system, encoded by g.3655.peg.134 or g.3655.peg.396 or g.3655.peg.603 or (g.3655.peg.1061 or g.3655.peg.714 or g.3655.peg.648). MetaNetX MNXR66730.
- ATP [cytosol] + Glycylphenylalanine [extracellular space] + Water [cytosol] → ADP [cytosol] + Glycylphenylalanine [cytosol] + proton [cytosol] + hydrogenphosphate [cytosol]. Glycyl-L-phenylalanine transport via ABC system, encoded by g.3655.peg.134 or g.3655.peg.396 or g.3655.peg.603 or (g.3655.peg.714 or g.3655.peg.648 or g.3655.peg.1061). MetaNetX MNXR29610.
- ATP [cytosol] + Glycylproline [extracellular space] + Water [cytosol] → ADP [cytosol] + Glycylproline [cytosol] + proton [cytosol] + hydrogenphosphate [cytosol]. Glycyl-L-proline transport via ABC system, encoded by g.3655.peg.134 or g.3655.peg.396 or g.3655.peg.603 or (g.3655.peg.1061 or g.3655.peg.648 or g.3655.peg.714). MetaNetX MNXR27780.
- ATP [cytosol] + Glycyl-L-tyrosine [extracellular space] + Water [cytosol] → ADP [cytosol] + Glycyl-L-tyrosine [cytosol] + proton [cytosol] + hydrogenphosphate [cytosol]. Glycyl-L-tyrosine transport via ABC system, encoded by g.3655.peg.134 or g.3655.peg.396 or g.3655.peg.603 or (g.3655.peg.714 or g.3655.peg.648 or g.3655.peg.1061). MetaNetX MNXR29611.
- Guanine [extracellular space] + proton [extracellular space] → Guanine [cytosol] + proton [cytosol]. guanine transport in via proton symport, no gene assigned.
- Water [extracellular space] ⇌ Water [cytosol]. H2O Transport via Diffusion, no gene assigned. MetaNetX MNXR98641.
- ATP [cytosol] + Water [cytosol] + Protoheme [extracellular space] → ADP [cytosol] + proton [cytosol] + Protoheme [cytosol] + hydrogenphosphate [cytosol]. Heme transport via ABC system (EC 3.6.3.41), no gene assigned. MetaNetX MNXR76153.
- ATP [cytosol] + Water [cytosol] + Hg2+ [cytosol] → ADP [cytosol] + proton [cytosol] + Hg2+ [extracellular space] + hydrogenphosphate [cytosol]. Mercury (Hg+2) ABC transporter, encoded by g.3655.peg.1352 or g.3655.peg.109 or g.3655.peg.181. MetaNetX MNXR2956.
- ATP [cytosol] + Water [cytosol] + L-isoleucine [extracellular space] → ADP [cytosol] + proton [cytosol] + L-isoleucine [cytosol] + hydrogenphosphate [cytosol]. L-isoleucine transport via ABC system, encoded by 904306.3.656.peg or 904306.3.657_25.peg or 904306.3.658_26.peg or 904306.3.659_23.peg or 904306.3.660_22.peg. MetaNetX MNXR3094.
- proton [extracellular space] + L-isoleucine [extracellular space] ⇌ proton [cytosol] + L-isoleucine [cytosol]. L-isoleucine reversible transport via proton symport, encoded by g.3655.peg.907. MetaNetX MNXR3095.
- L-isoleucine [extracellular space] + Sodium [extracellular space] → L-isoleucine [cytosol] + Sodium [cytosol]. Transport of L-Isoleucine  via Sodium Symport, encoded by 904306.3.1196_27.peg. MetaNetX MNXR100823.
- ATP [cytosol] + Water [cytosol] + Lactose [extracellular space] → ADP [cytosol] + proton [cytosol] + Lactose [cytosol] + hydrogenphosphate [cytosol]. lactose transport via ABC system (import), no gene assigned. MetaNetX MNXR3207.
- ATP [cytosol] + Water [cytosol] + L-leucine [extracellular space] → ADP [cytosol] + proton [cytosol] + L-leucine [cytosol] + hydrogenphosphate [cytosol]. L-leucine transport via ABC system, encoded by 904306.3.656.peg or 904306.3.657_25.peg or 904306.3.658_26.peg or 904306.3.659_23.peg or 904306.3.660_22.peg. MetaNetX MNXR3222.
- proton [extracellular space] + L-leucine [extracellular space] ⇌ proton [cytosol] + L-leucine [cytosol]. L-leucine reversible transport via proton symport, encoded by g.3655.peg.907. MetaNetX MNXR3223.
- L-leucine [extracellular space] + Sodium [extracellular space] → L-leucine [cytosol] + Sodium [cytosol]. Transport of L-Leucine via Sodium Symport, encoded by 904306.3.1196_27.peg. MetaNetX MNXR101056.
- proton [extracellular space] + L-lactate [extracellular space] ⇌ proton [cytosol] + L-lactate [cytosol]. L-Lactate Reversible Transport via Proton Symport, no gene assigned. MetaNetX MNXR101277.
- ATP [cytosol] + Water [cytosol] + Maltohexaose [extracellular space] → ADP [cytosol] + proton [cytosol] + Maltohexaose [cytosol] + hydrogenphosphate [cytosol]. maltohexaose transport via ABC system, encoded by g.3655.peg.1280 or g.3655.peg.1450 or g.3655.peg.1812. MetaNetX MNXR55687.
- ATP [cytosol] + Water [cytosol] + maltotriose [extracellular space] → ADP [cytosol] + proton [cytosol] + maltotriose [cytosol] + hydrogenphosphate [cytosol]. Maltotriose transport via ABC system (EC 3.6.3), encoded by g.3655.peg.1450 and g.3655.peg.1812 and unknown gene and g.3655.peg.1280. MetaNetX MNXR55689.
- ATP [cytosol] + Water [cytosol] + Maltose [extracellular space] → ADP [cytosol] + proton [cytosol] + Maltose [cytosol] + hydrogenphosphate [cytosol]. maltose transport via ABC system (EC 3.6.3.19), encoded by g.3655.peg.1012 or (g.3655.peg.1812 and g.3655.peg.1450 and g.3655.peg.1280). MetaNetX MNXR3403.
- Maltose [extracellular space] + Phosphoenolpyruvate [cytosol] → Maltose 6-phosphate [cytosol] + Pyruvate [cytosol]. maltose transport via PEP:Pyr PTS, encoded by g.3655.peg.873 and g.3655.peg.1453 and g.3655.peg.1381 and g.3655.peg.873. MetaNetX MNXR3404.
- ATP [cytosol] + Water [cytosol] + D-Mannose [extracellular space] → ADP [cytosol] + proton [cytosol] + D-Mannose [cytosol] + hydrogenphosphate [cytosol]. mannose transport via ABC transporter, no gene assigned.
- D-Mannose [extracellular space] + Phosphoenolpyruvate [cytosol] → D-Mannose 6-phosphate [cytosol] + Pyruvate [cytosol]. D-mannose transport via PEP:Pyr PTS, encoded by (g.3655.peg.325 or g.3655.peg.838) or ((g.3655.peg.51 or g.3655.peg.173) and (g.3655.peg.424 or g.3655.peg.917) and g.3655.peg.1453 and (g.3655.peg.1122 or g.3655.peg.51 or g.3655.peg.173) and g.3655.peg.1381). MetaNetX MNXR3429.
- ATP [cytosol] + Water [cytosol] + L-methionyl-L-alanine [extracellular space] → ADP [cytosol] + proton [cytosol] + L-methionyl-L-alanine [cytosol] + hydrogenphosphate [cytosol]. L-methionyl-L-alanine transport via ABC system, encoded by g.3655.peg.134 or g.3655.peg.396 or g.3655.peg.603 or (g.3655.peg.1061 or g.3655.peg.648 or g.3655.peg.714). MetaNetX MNXR79907.
- ATP [cytosol] + Water [cytosol] + D-Methionine [extracellular space] → ADP [cytosol] + proton [cytosol] + D-Methionine [cytosol] + hydrogenphosphate [cytosol]. D-methionine transport via ABC system, encoded by g.3655.peg.1605 and unknown gene and g.3655.peg.1462. MetaNetX MNXR3489.
- ATP [cytosol] + Water [cytosol] + L-Methionine Sulfoxide [extracellular space] → ADP [cytosol] + proton [cytosol] + L-Methionine Sulfoxide [cytosol] + hydrogenphosphate [cytosol]. L-methionine S-oxide transport via ABC system, encoded by g.3655.peg.1462 and unknown gene and g.3655.peg.1605. MetaNetX MNXR3496.
- ATP [cytosol] + Water [cytosol] + L-methionine-R-sulfoxide [extracellular space] → ADP [cytosol] + proton [cytosol] + L-methionine-R-sulfoxide [cytosol] + hydrogenphosphate [cytosol]. L-methionine R-oxide transport via ABC system, encoded by unknown gene and g.3655.peg.1605 and g.3655.peg.1462. MetaNetX MNXR27805.
- ATP [cytosol] + Water [cytosol] + L-methionine [extracellular space] → ADP [cytosol] + proton [cytosol] + L-methionine [cytosol] + hydrogenphosphate [cytosol]. L-methionine transport via ABC system, encoded by 904306.3.1698_23.peg or 904306.3.200_28.peg or 904306.3.201_27.peg or 904306.3.202_26.peg or 904306.3.205_24.peg or 904306.3.206_23.peg or 904306.3.208_25.peg or 904306.3.579_23.peg. MetaNetX MNXR3503.
- Menaquinone 8 [cytosol] ⇌ Menaquinone 8 [extracellular space]. Menaquinone Secretion/ Uptake (Menaquinone 8), no gene assigned.
- D-Mannitol [extracellular space] + Phosphoenolpyruvate [cytosol] → D-Mannitol 1-phosphate [cytosol] + Pyruvate [cytosol]. mannitol transport via PEP:Pyr PTS, encoded by unknown genes and g.3655.peg.1453 and g.3655.peg.1381. MetaNetX MNXR38088.
- ATP [cytosol] + Water [cytosol] + Mn2+ [extracellular space] → ADP [cytosol] + proton [cytosol] + Mn2+ [cytosol] + hydrogenphosphate [cytosol]. manganese transport via ABC system (EC 3.6.3.35), encoded by unknown genes and g.3655.peg.1639 and g.3655.peg.1935. MetaNetX MNXR19986.
- proton [extracellular space] + Mn2+ [extracellular space] → proton [cytosol] + Mn2+ [cytosol]. manganese transport in via proton symport, encoded by g.3655.peg.906. MetaNetX MNXR69476.
- ATP [cytosol] + Water [cytosol] + Nicotinate [extracellular space] → ADP [cytosol] + proton [cytosol] + Nicotinate [cytosol] + hydrogenphosphate [cytosol]. Nicotinic acid transport in via ABC transporter, encoded by 904306.3.625.peg.
- proton [extracellular space] + Sodium [cytosol] ⇌ proton [cytosol] + Sodium [extracellular space]. Sodium Proton Antiporter (H:Na Is 1:1), encoded by (g.3655.peg.1409 or g.3655.peg.1819) or (unknown gene and (g.3655.peg.1819 or g.3655.peg.1409)). MetaNetX MNXR101803.
- Ammonium [extracellular space] ⇌ Ammonium [cytosol]. Transport of Ammonium ion (EC 3.2.1.18), no gene assigned. MetaNetX MNXR82602.
- O2 [extracellular space] ⇌ O2 [cytosol]. O2 Transport (Diffusion), no gene assigned. MetaNetX MNXR102090.
- ATP [cytosol] + Water [cytosol] + Lead [cytosol] → ADP [cytosol] + proton [cytosol] + Lead [extracellular space] + hydrogenphosphate [cytosol]. Lead (Pb+2) ABC transporter, encoded by g.3655.peg.109 or g.3655.peg.1352 or g.3655.peg.181. MetaNetX MNXR94339.
- ATP [cytosol] + Water [cytosol] + hydrogenphosphate [extracellular space] → ADP [cytosol] + proton [cytosol] + 2 hydrogenphosphate [cytosol]. phosphate transport via ABC system (EC 3.6.3.27), encoded by g.3655.peg.1402 and (g.3655.peg.1649 or g.3655.peg.1191) and g.3655.peg.1963 and g.3655.peg.1314. MetaNetX MNXR4293.
- 3 Sodium [extracellular space] + hydrogenphosphate [extracellular space] → 3 Sodium [cytosol] + hydrogenphosphate [cytosol]. PIt7ir, encoded by g.3655.peg.1752.
- ATP [cytosol] + Water [cytosol] + (R)-Pantothenate [extracellular space] → ADP [cytosol] + proton [cytosol] + hydrogenphosphate [cytosol] + (R)-Pantothenate [cytosol]. Pantothenate transport via ECF transporter, encoded by 904306.3.1340.peg.
- ATP [cytosol] + Water [cytosol] + L-proline [extracellular space] → ADP [cytosol] + proton [cytosol] + hydrogenphosphate [cytosol] + L-proline [cytosol]. L-proline transport via ABC system, encoded by g.3655.peg.1219 or g.3655.peg.1722. MetaNetX MNXR4453.
- ATP [cytosol] + Water [cytosol] + Putrescine [extracellular space] → ADP [cytosol] + proton [cytosol] + hydrogenphosphate [cytosol] + Putrescine [cytosol]. Putrescine-ABC transport (EC 3.6.3.31), encoded by g.3655.peg.1271 and g.3655.peg.1132 and unknown genes and g.3655.peg.1593 and g.3655.peg.1586 and unknown gene. MetaNetX MNXR29076.
- ATP [cytosol] + Water [cytosol] + Pyridoxamine [extracellular space] → ADP [cytosol] + proton [cytosol] + hydrogenphosphate [cytosol] + Pyridoxamine [cytosol]. Pyridoxamine transport via ECF transporter, no gene assigned.
- ATP [cytosol] + Water [cytosol] + Pyridoxine [extracellular space] → ADP [cytosol] + proton [cytosol] + hydrogenphosphate [cytosol] + Pyridoxine [cytosol]. Pyridoxine transport via ECF transporter, encoded by 904306.3.1589_18.peg or 904306.3.1591_17.peg or 904306.3.250_18.peg.
- ATP [cytosol] + Water [cytosol] + Pyridoxal [extracellular space] → ADP [cytosol] + proton [cytosol] + hydrogenphosphate [cytosol] + Pyridoxal [cytosol]. Pyridoxal transport via ECF transporter, no gene assigned.
- ATP [cytosol] + Water [cytosol] + Ubiquinone-8 [extracellular space] → ADP [cytosol] + proton [cytosol] + hydrogenphosphate [cytosol] + Ubiquinone-8 [cytosol]. Ubiquinone-8 uptake via ABC transporter, no gene assigned.
- proton [extracellular space] + Riboflavin [extracellular space] ⇌ proton [cytosol] + Riboflavin [cytosol]. riboflavin transport in via proton symport reversible, encoded by g.3655.peg.1461. MetaNetX MNXR4624.
- ATP [cytosol] + Water [cytosol] + Riboflavin [extracellular space] → ADP [cytosol] + proton [cytosol] + hydrogenphosphate [cytosol] + Riboflavin [cytosol]. Riboflavin Transport (ATP Dependent), encoded by 904306.3.228.peg. MetaNetX MNXR104031.
- Phosphoenolpyruvate [cytosol] + Salicin [extracellular space] → Pyruvate [cytosol] + Salicin 6-phosphate [cytosol]. salicin transport via PEP:Pyr PTS, encoded by g.3655.peg.1289 and g.3655.peg.1381 and g.3655.peg.1289 and g.3655.peg.1453 and g.3655.peg.1289. MetaNetX MNXR55898.
- Phosphoenolpyruvate [cytosol] + D-glucitol [extracellular space] → Pyruvate [cytosol] + D-Sorbitol 6-phosphate [cytosol]. D sorbitol transport via PEPPyr PTS, encoded by unknown gene and g.3655.peg.1381 and unknown genes and g.3655.peg.1453. MetaNetX MNXR4785.
- ATP [cytosol] + Water [cytosol] + Siroheme [extracellular space] → ADP [cytosol] + proton [cytosol] + hydrogenphosphate [cytosol] + Siroheme [cytosol]. Siroheme transport via ABC system, no gene assigned.
- proton [extracellular space] + sulfate [extracellular space] ⇌ proton [cytosol] + sulfate [cytosol]. sulfate transport in via proton symport, no gene assigned. MetaNetX MNXR4870.
- ATP [cytosol] + Water [cytosol] + Spermidine [extracellular space] → ADP [cytosol] + proton [cytosol] + hydrogenphosphate [cytosol] + Spermidine [cytosol]. spermidine transport via ABC system (EC 3.6.3.31), encoded by g.3655.peg.1271 and g.3655.peg.1132 and unknown gene and g.3655.peg.1593 and unknown gene and g.3655.peg.1586 and unknown gene. MetaNetX MNXR29075.
- proton [cytosol] + Serotonin [cytosol] → proton [extracellular space] + Serotonin [extracellular space]. Dopamine transport out via proton symport, no gene assigned.
- proton [extracellular space] + Succinate [extracellular space] ⇌ proton [cytosol] + Succinate [cytosol]. succinate transport via proton symport, no gene assigned. MetaNetX MNXR4949.
- Phosphoenolpyruvate [cytosol] + Sucrose [extracellular space] → Pyruvate [cytosol] + Sucrose 6-phosphate [cytosol]. sucrose transport via PEP:Pyr PTS (EC 2.7.1.69), encoded by g.3655.peg.1490 and g.3655.peg.1490 and g.3655.peg.1381 and g.3655.peg.1453. MetaNetX MNXR4963.
- ATP [cytosol] + Water [cytosol] + Thiamin [extracellular space] → ADP [cytosol] + proton [cytosol] + hydrogenphosphate [cytosol] + Thiamin [cytosol]. thiamine transport via ABC system, encoded by 904306.3.929.peg. MetaNetX MNXR5051.
- Phosphoenolpyruvate [cytosol] + Trehalose [extracellular space] → Pyruvate [cytosol] + alpha,alpha-Trehalose 6-phosphate [cytosol]. trehalose transport via PEP:Pyr PTS (EC 2.7.1.69), encoded by g.3655.peg.1444 and g.3655.peg.1381 and g.3655.peg.1453 and g.3655.peg.1444. MetaNetX MNXR5126.
- proton [cytosol] + Tryptamine [cytosol] → proton [extracellular space] + Tryptamine [extracellular space]. Tryptamine transport out via proton symport, no gene assigned.
- proton [extracellular space] + uracil [extracellular space] → proton [cytosol] + uracil [cytosol]. uracil transport in via proton symport, encoded by g.3655.peg.1654.
- Urea [extracellular space] ⇌ Urea [cytosol]. Urea Transport via Facilitate Diffusion, encoded by g.3655.peg.1481. MetaNetX MNXR105156.
- ATP [cytosol] + Water [cytosol] + L-valine [extracellular space] → ADP [cytosol] + proton [cytosol] + hydrogenphosphate [cytosol] + L-valine [cytosol]. L-valine transport via ABC system, encoded by 904306.3.656.peg or 904306.3.657_25.peg or 904306.3.658_26.peg or 904306.3.659_23.peg or 904306.3.660_22.peg. MetaNetX MNXR5322.
- proton [extracellular space] + L-valine [extracellular space] ⇌ proton [cytosol] + L-valine [cytosol]. L-valine reversible transport via proton symport, encoded by g.3655.peg.907. MetaNetX MNXR5323.
- Sodium [extracellular space] + L-valine [extracellular space] → Sodium [cytosol] + L-valine [cytosol]. L-Valine Transport in via Sodium Symport, encoded by 904306.3.1196_27.peg. MetaNetX MNXR105189.
- proton [extracellular space] + Xanthine [extracellular space] → proton [cytosol] + Xanthine [cytosol]. xanthine transport in via proton symport, encoded by 904306.3.1200.peg.
- Chloride [extracellular space] ⇌ Chloride [cytosol]. Major Facilitator(MFS) TCDB:2.A.1.14.6, encoded by g.3655.peg.1860. MetaNetX MNXR1218.
- 7-Aminoclonazepam [extracellular space] ⇌ 7-Aminoclonazepam [cytosol]. 7-Aminoclonazepam transport, reversible, hypothetical reaction, no gene assigned.
- 7-Amino Nitrozepam [extracellular space] ⇌ 7-Amino Nitrozepam [cytosol]. 7-Amino Nitrozepam transport, reversible, hypothetical reaction, no gene assigned.
- Chloramphenicol [extracellular space] ⇌ Chloramphenicol [cytosol]. Chloramphenicol transport, reversible, hypothetical reaction, no gene assigned.
- Clonazepam [extracellular space] ⇌ Clonazepam [cytosol]. Clonazepam transport, reversible, hypothetical reaction, no gene assigned.
- Nitrosochloramphenicol [extracellular space] ⇌ Nitrosochloramphenicol [cytosol]. Nitrosochloramphenicol transport, reversible, hypothetical reaction, no gene assigned.
- Nitrazepam, Benzalin, Neozepam [extracellular space] ⇌ Nitrazepam, Benzalin, Neozepam [cytosol]. Nitrazepam transport, reversible, hypothetical reaction, no gene assigned.
- ATP [cytosol] + Cu2+ [extracellular space] + Water [cytosol] → ADP [cytosol] + Cu2+ [cytosol] + proton [cytosol] + hydrogenphosphate [cytosol]. Copper transport via ABC system (EC 3.6.3.4), encoded by g.3655.peg.181 or g.3655.peg.109 or g.3655.peg.1352. MetaNetX MNXR19990.
- ATP [cytosol] + Cu2+ [cytosol] + Water [cytosol] → ADP [cytosol] + Cu2+ [extracellular space] + proton [cytosol] + hydrogenphosphate [cytosol]. Copper export via ATPase (EC 3.6.3, 3.6.3.4), encoded by g.3655.peg.181 or g.3655.peg.1352 or g.3655.peg.109. MetaNetX MNXR19990.
- ATP [cytosol] + Folate [cytosol] + Water [cytosol] → ADP [cytosol] + Folate [extracellular space] + proton [cytosol] + hydrogenphosphate [cytosol]. Folate Transport by ABCa11, encoded by 904306.3.1793_27.peg or 904306.3.1794_27.peg or 904306.3.1795_26.peg.
- Folate [extracellular space] + proton [extracellular space] ⇌ Folate [cytosol] + proton [cytosol]. Folate Transport via Proton Symport, no gene assigned. MetaNetX MNXR99612.
- L-histidine [cytosol] ⇌ L-histidine [extracellular space]. Transport of L-Histidine by Y+ Transporter, encoded by 904306.3.1966_16.peg.
- proton [extracellular space] + L-histidine [extracellular space] → proton [cytosol] + L-histidine [cytosol]. L histidine transport in via proton symport, no gene assigned.
- ATP [cytosol] + Water [cytosol] + magnesium [extracellular space] → ADP [cytosol] + proton [cytosol] + magnesium [cytosol] + hydrogenphosphate [cytosol]. magnesium transport via ABC system (EC 3.6.3.2), no gene assigned. MetaNetX MNXR3513.
- magnesium [cytosol] ⇌ magnesium [extracellular space]. magnesium transport in/out via permease (no H+), encoded by g.3655.peg.1510 or g.3655.peg.1817. MetaNetX MNXR3516.